One subsystem of Lactobacillus rhamnosus strain CNCM-I-3698 (Tjmoutinho/Lactobacillus), a genome-scale metabolic model of Lacticaseibacillus rhamnosus: 8 reactions and 6 genes.
The model file names no subsystems; reactions are grouped by the subsystem or pathway that their identifiers have in BiGG, VMH, KEGG or MetaCyc, so a group may be only a fragment of its pathway.

1. Acetyl-L,L-diaminopimelate aminotransferase, EC 2.6.1.-
   2-Oxoglutarate + N-acetyl-LL-2,6-diaminopimelate <=> L-Glutamate + L-2-Acetamido-6-oxopimelate  (cytosol)
   Genes: 47715__SBML_DOTZSBML_DOT__peg_._124 or 47715__SBML_DOTZSBML_DOT__peg_._2037

2. Acetyl-CoA:L-2,3,4,5-tetrahydrodipicolinate N2-acetyltransferase, EC 2.3.1.89
   H2O + Acetyl-CoA + tetrahydrodipicolinate <=> CoA + L-2-Acetamido-6-oxopimelate  (cytosol)
   Genes: 47715__SBML_DOTZSBML_DOT__peg_._2990

3. N6-Acetyl-LL-2,6-diaminoheptanedioate amidohydrolase, EC 3.5.1.47
   H2O + N-acetyl-LL-2,6-diaminopimelate <=> Acetate + LL-2,6-Diaminopimelate  (cytosol)
   Genes: 47715__SBML_DOTZSBML_DOT__peg_._2989

4. LL-2,6-Diaminoheptanedioate 2-epimerase, EC 5.1.1.7
   LL-2,6-Diaminopimelate <=> meso-2,6-Diaminopimelate  (cytosol)
   Genes: 47715__SBML_DOTZSBML_DOT__peg_._2994

5. meso-2,6-diaminoheptanedioate carboxy-lyase (L-lysine-forming), EC 4.1.1.20
   H+ + meso-2,6-Diaminopimelate <=> CO2 + L-Lysine  (cytosol)
   Genes: 47715__SBML_DOTZSBML_DOT__peg_._2991

6. UDP-N-acetylmuramoyl-L-alanyl-D-glutamate:(L)-meso-2,6-diaminoheptanedioate gamma-ligase (ADP-forming), EC 6.3.2.13
   ATP + meso-2,6-Diaminopimelate + UDP-N-acetylmuramoyl-L-alanyl-D-glutamate => ADP + Phosphate + H+ + UDP-N-acetylmuramoyl-L-alanyl-D-gamma-glutamyl-meso-2-6-diaminopimelate  (cytosol)

7. UDP-N-acetylmuramoyl-L-alanyl-D-glutamyl-meso-2,6-diaminoheptanedioate:D-alanyl-D-alanine ligase(ADP-forming), EC 6.3.2.10, 6.3.2.15
   ATP + Ala-Ala + UDP-N-acetylmuramoyl-L-alanyl-D-gamma-glutamyl-meso-2-6-diaminopimelate => ADP + Phosphate + H+ + UDP-N-acetylmuramoyl-L-alanyl-D-glutamyl-6-carboxy-L-lysyl-D-alanyl- D-alanine  (cytosol)

8. rxn03012, EC 3.5.99.-
   L-2-Amino-6-oxopimelate => H2O + H+ + tetrahydrodipicolinate  (cytosol)

Subsystem: Lysine biosynthesis